EMBL GEMs Providencia sneebia DSM 19967: Glyoxylate Metabolism
Organism: Providencia sneebia DSM 19967
3 reactions and 2 genes.
The model file names no subsystems; reactions are grouped by the subsystem or pathway that their identifiers have in BiGG, VMH, KEGG or MetaCyc, so a group may be only a fragment of its pathway.

reaction | equation | compartment | EC | gene rule | PMID
Glycerate kinase | ATP + (R)-Glycerate => 3-Phospho-D-glycerate + ADP + H+ | cytosol | 2.7.1.31 | WP_008914583.1 | -
Glycolate dehydrogenase (NAD) | Glyoxylate + H+ + NADH => Glycolate + NAD+ | cytosol | 1.1.1.79 | WP_008915597.1 | -
Glycolate dehydrogenase (NADP) | Glyoxylate + H+ + NADPH => Glycolate + NADP+ | cytosol | 1.1.1.79 | WP_008915597.1 | -